Other types of O-glycan biosynthesis - Corynebacterium ulcerans 05146
KEGG pathway cuz00514
Organism: Corynebacterium ulcerans 05146 (Prokaryotes > Bacteria > Actinomycetota > Corynebacterium)
Derived from the reference map by orthology, which does not show that the pathway is active here.
Only part of this genome's gene assignments is listed here.
Class: Metabolism > Glycan biosynthesis and metabolism

[Reactions]
- Dolichyl phosphate D-mannose + [Protein]-L-serine <=> Dolichyl phosphate + G13027 (R07620, EC 2.4.1.109). Catalysed by dolichyl-phosphate-mannose-protein mannosyltransferase: Cul05146_0775.
